Path2Models BMID000000141520: Naphthalene degradation
Organism: Moraxella catarrhalis (strain RH4)
2 reactions and 1 gene.
The model assigns no subsystems; reactions are grouped by the KEGG pathway of their KEGG reaction, so a group may be only a fragment of its pathway. Arrows are two-way because the pipeline did not curate directions.

1. 1-hydroxymethylnaphthalene:NAD+ oxidoreductase (MNXR16994_i), EC 1.1.1.1
   H(+) + NADH(2-) + 1-naphthaldehyde ⇌ (1-naphthyl)methanol + NAD(+)  (intracellular)
   Genes: MCR_0444

2. (2-naphthyl)methanol:NAD+ oxidoreductase (MNXR12173_i), EC 1.1.1.1, 1.1.1.90
   H(+) + NADH(2-) + 2-naphthaldehyde ⇌ (2-naphthyl)methanol + NAD(+)  (intracellular)
   Genes: MCR_0444